Nucleotides in an organism or community that the file does not name
Subsystem of SRR9222196.asm1 (Gibbons-Lab/2021_microbiome_course_data), a genome-scale metabolic model of an organism or community that the file does not name. It holds 6 reactions and 2 genes.
The model file names no subsystems; reactions are grouped by the subsystem or pathway that their identifiers have in BiGG, VMH, KEGG or MetaCyc, so a group may be only a fragment of its pathway.

1. Adenylate kinase (d form) (ADKd)
   DAMP + DATP <=> 2 DADP  (cytosol)
   Genes: k141_47_23

2. ADPglucose diphosphatase (ADPGLC), EC 3.6.1.13, 3.6.1.21, 3.6.1.9
   ADPglucose + H2O => AMP + D-Glucose 1-phosphate + 2 H+  (cytosol)

3. Adenylate kinase (CPK1)
   CMP + CTP <=> 2 CDP  (cytosol)
   Genes: k141_47_23

4. Adenylate kinase (CYTK2_1)
   CTP + DCMP <=> CDP + DCDP  (cytosol)
   Genes: k141_47_23

5. Nucleoside-diphosphate kinase (ATP dIDP) (NDPK10), EC 2.7.4.6
   ATP + DIDP; 2'-deoxyinosine-5'-diphosphate(3-) <=> ADP + DITP(4-)  (cytosol)
   Genes: k141_47_555

6. Sulfate adenylyltransferase (SADT), EC 2.7.7.4
   ATP + H+ + Sulfate => Adenosine 5'-phosphosulfate + Diphosphate  (cytosol)

Genes: k141_47_23, k141_47_555